bg11-EX_photon_e:478.046-control_6h_30Context_Model (extrevaro/e-merlin): Folate Metabolism
Organism: an organism or community that the file does not name
10 reactions and 10 genes.
The model file names no subsystems; reactions are grouped by the subsystem or pathway that their identifiers have in BiGG, VMH, KEGG or MetaCyc, so a group may be only a fragment of its pathway.

1. Formate-tetrahydrofolate ligase (FTHFLi), EC 6.3.4.3
   ATP C10H12N5O13P3 + 5,6,7,8-Tetrahydrofolate + Formate => ADP C10H12N5O10P2 + Phosphate + 10-Formyltetrahydrofolate  (cytosol)

2. Methenyltetrahydrofolate cyclohydrolase (MTHFC), EC 1.5.1.15, 3.5.4.9
   H2O + 5,10-Methenyltetrahydrofolate <=> H+ + 10-Formyltetrahydrofolate  (cytosol)
   Genes: SGL_RS13155

3. 2-amino-4-hydroxy-6-hydroxymethyldihydropteridine diphosphokinase (HPPK)
   ATP C10H12N5O13P3 + 2 Amino 4 hydroxy 6 hydroxymethyl 7 8 dihydropteridine C7H9N5O2 => H+ + AMP C10H12N5O7P + 2 Amino 4 hydroxy 6 hydroxymethyl 7 8 dihydropteridine diphosphate C7H8N5O8P2  (cytosol)
   Genes: SGL_RS02755

4. Dihydropteroate synthase (FOLD3), EC 2.5.1.15
   2 Amino 4 hydroxy 6 hydroxymethyl 7 8 dihydropteridine diphosphate C7H8N5O8P2 + 4-Aminobenzoate => Diphosphate + Dihydropteroate  (cytosol)
   Genes: SGL_RS05470

5. TetrahydrofolateL glutamate gamma ligase  ADP forming (THFGLUS), EC 6.3.2.17
   ATP C10H12N5O13P3 + L-Glutamate + 5,6,7,8-Tetrahydrofolate <=> ADP C10H12N5O10P2 + H+ + Phosphate + Tetrahydrofolyl Glu 2 C24H27N8O9  (cytosol)
   Genes: SGL_RS08710

6. Glycolaldehyde dehydrogenase (GCALDD), EC 1.2.1.21
   H2O + Nicotinamide adenine dinucleotide + Glycolaldehyde => 2 H+ + Nicotinamide adenine dinucleotide - reduced + Glycolate C2H3O3  (cytosol)
   Genes: SGL_RS15360

7. Glycine Cleavage System (GLYCL), EC 1.4.4.2, 1.8.1.4, 2.1.2.10
   Nicotinamide adenine dinucleotide + 5,6,7,8-Tetrahydrofolate + Glycine => Nicotinamide adenine dinucleotide - reduced + CO2 + Ammonium + 5,10-Methylenetetrahydrofolate  (cytosol)
   Genes: SGL_RS07170 and SGL_RS11955 and SGL_RS12745

8. 5,10-methylenetetrahydrofolate reductase (NADH) (MTHFR2), EC 1.5.1.20
   2 H+ + Nicotinamide adenine dinucleotide - reduced + 5,10-Methylenetetrahydrofolate => Nicotinamide adenine dinucleotide + 5-Methyltetrahydrofolate  (cytosol)
   Genes: SGL_RS07805

9. Methylenetetrahydrofolate dehydrogenase (NADP) (MTHFD), EC 1.5.1.5
   Nicotinamide adenine dinucleotide phosphate + 5,10-Methylenetetrahydrofolate => Nicotinamide adenine dinucleotide phosphate - reduced + 5,10-Methenyltetrahydrofolate  (cytosol)
   Genes: SGL_RS13155

10. Methylenetetrahydrofolate dehydrogenase  NAD (MTHFD2i), EC 1.5.1.15
   Nicotinamide adenine dinucleotide + 5,10-Methylenetetrahydrofolate => Nicotinamide adenine dinucleotide - reduced + 5,10-Methenyltetrahydrofolate  (cytosol)
   Genes: SGL_RS12965